Aflatoxin biosynthesis in Actinobacillus pleuropneumoniae serotype 3 (strain JL03)
Subsystem of Path2Models BMID000000141985, a genome-scale metabolic model of Actinobacillus pleuropneumoniae serotype 3 (strain JL03). It holds 1 reaction and 4 genes.
The model assigns no subsystems; reactions are grouped by the KEGG pathway of their KEGG reaction, so a group may be only a fragment of its pathway. Arrows are two-way because the pipeline did not curate directions.

1. Acetyl-CoA:carbon-dioxide ligase (ADP-forming) (MNXR358_i), EC 6.4.1.2
   H(+) + malonyl-CoA(5-) + ADP + phosphate ⇌ acetyl-CoA(4-) + ATP + bicarbonate  (intracellular)
   Genes: APJL_0626 or APJL_1511 or APJL_1907 or APJL_1908